EMBL GEMs Gracilibacillus timonensis Marseille P2481: Glyoxylate Metabolism
Organism: Gracilibacillus timonensis Marseille P2481
3 reactions and 3 genes.
The model file names no subsystems; reactions are grouped by the subsystem or pathway that their identifiers have in BiGG, VMH, KEGG or MetaCyc, so a group may be only a fragment of its pathway.

- ATP + (R)-Glycerate -> 3-Phospho-D-glycerate + ADP + H+ in the cytosol. Glycerate kinase (EC 2.7.1.31), encoded by WP_066192168.1.
- Glyoxylate + H+ + Nicotinamide adenine dinucleotide - reduced -> Glycolate + Nicotinamide adenine dinucleotide in the cytosol. Glycolate dehydrogenase (NAD) (EC 1.1.1.79), encoded by WP_066186767.1 or WP_066192658.1.
- Glyoxylate + H+ + Nicotinamide adenine dinucleotide phosphate - reduced -> Glycolate + Nicotinamide adenine dinucleotide phosphate in the cytosol. Glycolate dehydrogenase (NADP) (EC 1.1.1.79), encoded by WP_066186767.1 or WP_066192658.1.

Genes: WP_066192168.1, WP_066186767.1, WP_066192658.1